# Sulfur metabolism - Acidithiobacillus caldus SM-1
KEGG pathway acu00920
Organism: Acidithiobacillus caldus SM-1 (Prokaryotes > Bacteria > other Pseudomonadota > Acidithiobacillus)
Projected from a reference pathway through KEGG orthologs, so not all of it need apply to this organism.
Class: Metabolism > Energy metabolism

Sulfur is an essential element for life and the metabolism of organic sulfur compounds plays an important role in the global sulfur cycle. Sulfur occurs in various oxidation states ranging from +6 in sulfate to -2 in sulfide (H2S). Sulfate reduction can occur in both an energy consuming assimilatory pathway and an energy producing dissimilatory pathway. The assimilatory pathway, which is found in a wide range of organisms, produces reduced sulfur compounds for the biosynthesis of S-containing amino acids and does not lead to direct excretion of sulfide. In the dissimilatory pathway, which is restricted to obligatory anaerobic bacterial and archaeal lineages, sulfate (or sulfur) is the terminal electron acceptor of the respiratory chain producing large quantities of inorganic sulfide. Both pathways start from the activation of sulfate by reaction with ATP to form adenylyl sulfate (APS). In the assimilatory pathway APS is converted to 3'-phosphoadenylyl sulfate (PAPS) and then reduced to sulfite, and sulfite is further reduced to sulfide by the assimilatory sulfite reductase. In the dissimilatory pathway APS is directly reduced to sulfite, and sulfite is further reduced to sulfide by the dissimilatory sulfite reductase. The capacity for oxidation of sulfur is quite widespread among bacteria and archaea, comprising phototrophs and chemolithoautotrophs. The SOX (sulfur-oxidation) system is a well-known sulfur oxidation pathway and is found in both photosynthetic and non-photosynthetic sulfur-oxidizing bacteria. Green sulfur bacteria and purple sulfur bacteria carry out anoxygenic photosynthesis with reduced sulfur compounds such as sulfide and elemental sulfur, as well as thiosulfate (in some species with the SOX system), as the electron donor for photoautotrophic growth. In some chemolithoautotrophic sulfur oxidizers (such as Thiobacillus denitrificans), it has been suggested that dissimilatory sulfur reduction enzymes operate in the reverse direction, forming a sulfur oxidation pathway from sulfite to APS and then to sulfate.

## Sulfur oxidation, tetrathionate intermediate (S4I) pathway, thiosulfate => sulfur + sulfate + thiosulfate (module M00984, complete in this genome)
(1) Thiosulfate => Tetrathionate. 2 Thiosulfate + Decylubiquinone <=> Tetrathionate + Decylubiquinol (R07177, EC 1.8.5.2). Catalysed by thiosulfate dehydrogenase (quinone): Atc_1596.
(2) Tetrathionate => Sulfur + Thiosulfate + Sulfate. Tetrathionate + H2O <=> Thiosulfate + Sulfur + Sulfate + H+ (R13400, EC 3.12.1.-). Catalysed by tetrathionate hydrolase: Atc_1595.

## Further reactions
Sulfate <=> Adenylyl sulfate. ATP + Sulfate <=> Diphosphate + Adenylyl sulfate (R00529, EC 2.7.7.4). Catalysed by sulfate adenylyltransferase: Atc_2207.
L-Serine => O-Acetyl-L-serine. L-Serine + Acetyl-CoA <=> O-Acetyl-L-serine + CoA (R00586, EC 2.3.1.30). Catalysed by serine O-acetyltransferase: Atc_0825.
Thiosulfate => Sulfate. Thiosulfate + 5 H2O + 8 Ferricytochrome c <=> 2 Sulfate + 8 Ferrocytochrome c + 10 H+ (R10151). Catalysed by L-cysteine S-thiosulfotransferase: Atc_2210, Atc_2368; L-cysteine S-thiosulfotransferase: Atc_2365; S-sulfosulfanyl-L-cysteine sulfohydrolase: Atc_2215, Atc_2370; sulfur-oxidizing protein SoxY: Atc_2217.
O-Succinyl-L-homoserine + Hydrogen sulfide => Succinate + L-Homocysteine. O-Succinyl-L-homoserine + Hydrogen sulfide <=> L-Homocysteine + Succinate (R01288, EC 2.5.1.48, 2.5.1.-). Catalysed by cystathionine gamma-synthase: Atc_m067; O-succinylhomoserine sulfhydrylase: Atc_2166.
Hydrogen sulfide => Polysulfide. n Hydrogen sulfide + n Quinone <=> Polysulfide + n Hydroquinone (R10152, EC 1.8.5.4). Catalysed by sulfide:quinone oxidoreductase: Atc_1437, Atc_1705, Atc_2423, Atc_2601.
S-Sulfanylglutathione => Sulfite. S-Sulfanylglutathione + Oxygen + H2O <=> Glutathione + Sulfite (R08678, EC 1.13.11.18). Catalysed by sulfur dioxygenase: Atc_2279.
Sulfite => Sulfate. Sulfite + Quinone + H2O <=> Sulfate + Hydroquinone (R11487, EC 1.8.5.6). Catalysed by sulfite dehydrogenase (quinone) subunit SoeA: Atc_1606, Atc_2359; sulfite dehydrogenase (quinone) subunit SoeB: Atc_1607; sulfite dehydrogenase (quinone) subunit SoeC: Atc_1608.
L-Homoserine => O-Succinyl-L-homoserine. Succinyl-CoA + L-Homoserine <=> CoA + O-Succinyl-L-homoserine (R01777, EC 2.3.1.46). Catalysed by homoserine O-acetyltransferase/O-succinyltransferase: Atc_2675.

## Other genes on the map
Atc_3p17: ABC transporter sulfonate/nitrate transport system substrate-binding protein [K15553]

## Modules complete in this genome
Sulfur oxidation, SOX system, thiosulfate => sulfate (M00595)
Sulfur oxidation, tetrathionate intermediate (S4I) pathway, thiosulfate => sulfur + sulfate + thiosulfate (M00984)
